AGORA2 Clostridium bolteae 90B3: Thiamine metabolism
Organism: Clostridium bolteae 90B3
8 reactions and 17 genes.

1. Thiamine-Triphosphatase (THMTP), EC 3.6.1.28
   Water + thiamine(1+) triphosphate(4-) → proton + hydrogenphosphate + Thiamine diphosphate  (cytosol)
   Genes: WP_002574568.1

2. thiazole phosphate synthesis (THZPSN)
   ATP + L-cysteine + 1-deoxy-D-xylulose 5-phosphate + L-tyrosine → 4-Hydroxy-benzyl alcohol + 4-Methyl-5-(2-phosphoethyl)-thiazole + L-alanine + AMP + Carbon dioxide + Water + proton + Diphosphate  (cytosol)
   Genes: unknown genes and (WP_002577063.1 or WP_002577931.1 or HMPREF1089_RS15545 or WP_002574348.1 or HMPREF1089_RS26270 or HMPREF1089_RS13310 or HMPREF1089_RS20650) and unknown gene

3. thiamine-phosphate diphosphorylase (TMPPP), EC 2.5.1.3
   2-Methyl-4-amino-5-hydroxymethylpyrimidine diphosphate + 4-Methyl-5-(2-phosphoethyl)-thiazole + proton → Diphosphate + Thiamin monophosphate  (cytosol)
   Genes: HMPREF1089_RS24705

4. Thiamin Pyrophosphokinase (Ec 2.7.6.2) (TMDPK)
   ATP + Thiamin → AMP + proton + Thiamine diphosphate  (cytosol)
   Genes: HMPREF1089_RS09800

5. thiaminase (TMN), EC 3.5.99.2
   Water + Thiamin → 4-Amino-5-hydroxymethyl-2-methylpyrimidine + 4-Methyl-5-(2-hydroxyethyl)-thiazole + proton  (cytosol)
   Genes: WP_002565831.1 or HMPREF1089_RS25975 or HMPREF1089_RS03255 or HMPREF1089_RS25520

6. hydroxymethylpyrimidine kinase (ATP) (HMPK1), EC 2.7.1.49
   4-Amino-5-hydroxymethyl-2-methylpyrimidine + ATP → 4-Amino-2-methyl-5-phosphomethylpyrimidine + ADP + proton  (cytosol)
   Genes: HMPREF1089_RS19900

7. phosphomethylpyrimidine kinase (PMPK), EC 2.7.4.7
   4-Amino-2-methyl-5-phosphomethylpyrimidine + ATP → 2-Methyl-4-amino-5-hydroxymethylpyrimidine diphosphate + ADP  (cytosol)
   Genes: HMPREF1089_RS19900

8. hydroxyethylthiazole kinase (HETZK), EC 2.7.1.50
   4-Methyl-5-(2-hydroxyethyl)-thiazole + ATP → 4-Methyl-5-(2-phosphoethyl)-thiazole + ADP + proton  (cytosol)
   Genes: WP_002577297.1 or HMPREF1089_RS24710

Genes: WP_002577297.1, HMPREF1089_RS24710, HMPREF1089_RS19900, WP_002574568.1, WP_002577063.1, WP_002577931.1, HMPREF1089_RS15545, WP_002574348.1, HMPREF1089_RS26270, HMPREF1089_RS13310, HMPREF1089_RS20650, HMPREF1089_RS09800, WP_002565831.1, HMPREF1089_RS25975, HMPREF1089_RS03255, HMPREF1089_RS25520, HMPREF1089_RS24705